Ubiquinone and other terpenoid-quinone biosynthesis in Helicobacter pylori 908
Subsystem of AGORA2 Helicobacter pylori 908, a genome-scale metabolic model of Helicobacter pylori 908, version 2.01. It holds 18 reactions.
Reactions are grouped by the subsystem they have in other AGORA2 strains.

1. Chorismate pyruvate lyase, EC 4.1.3.40
   chorismate => 4-hydroxybenzoate + Pyruvate  (cytoplasm)

2. Hydroxybenzoate octaprenyltransferase, EC 2.5.1.39
   4-hydroxybenzoate + all-trans-Octaprenyl diphosphate => 3-Octaprenyl-4-hydroxybenzoate + Diphosphate  (cytoplasm)

3. Octaprenyl-hydroxybenzoate decarboxylase, EC 4.1.1.-
   3-Octaprenyl-4-hydroxybenzoate + H+ => 2-Octaprenylphenol + CO2  (cytoplasm)

4. 2-Octaprenylphenol hydroxylase (anaerobic)
   2-Octaprenylphenol + 2 ATP + 3 H2O + NAD+ => 2-Octaprenyl-6-hydroxyphenol + 2 ADP + 3 H+ + NADH + 2 phosphate  (cytoplasm)

5. 2-octaprenyl-6-hydroxyphenol methylase, EC 2.1.1.222, 2.1.1.64
   2-Octaprenyl-6-hydroxyphenol + S-Adenosyl-L-methionine => 2-Octaprenyl-6-methoxyphenol + S-Adenosyl-L-homocysteine + H+  (cytoplasm)

6. 2-octaprenyl-6-methoxyphenol hydroxylase (anaerobic), EC 1.14.13.-
   2-Octaprenyl-6-methoxyphenol + 2 ATP + 3 H2O + NAD+ => 2-Octaprenyl-6-methoxy-1,4-benzoquinol + 2 ADP + 3 H+ + NADH + 2 phosphate  (cytoplasm)

7. 2-Octaprenyl-6-methoxy-benzoquinol methylase, EC 2.1.1.201
   2-Octaprenyl-6-methoxy-1,4-benzoquinol + S-Adenosyl-L-methionine => 2-Octaprenyl-3-methyl-6-methoxy- 1,4-benzoquinol + S-Adenosyl-L-homocysteine + H+  (cytoplasm)

8. 2-Octaprenyl-3-methyl-6-methoxy-1,4-benzoquinol hydroxylase (anaerobic), EC 1.14.13.-
   2-Octaprenyl-3-methyl-6-methoxy- 1,4-benzoquinol + 2 ATP + 3 H2O + NAD+ => 2-Octaprenyl-3-methyl-5-hydroxy-6-methoxy-1,4-benzoquinol + 2 ADP + 3 H+ + NADH + 2 phosphate  (cytoplasm)

9. 3-Dimethylubiquinonol 3-methyltransferase, EC 2.1.1.64
   2-Octaprenyl-3-methyl-5-hydroxy-6-methoxy-1,4-benzoquinol + S-Adenosyl-L-methionine => S-Adenosyl-L-homocysteine + H+ + Ubiquinol-8  (cytoplasm)

10. S-adenosylmethione:2-demthylmenaquinone methyltransferase (menaquinone 7), reversed, EC 2.1.1.163
   S-Adenosyl-L-homocysteine + H+ + Menaquinone 7 => 2-Demethylmenaquinone 7 + S-Adenosyl-L-methionine  (cytoplasm)

11. 1,4-dihydroxy-2-naphthoate polyprenyltransferase, EC 2.5.1.74
   2-Demethylmenaquinone 7 + CO2 + NADH + Diphosphate => 1,4-Dihydroxy-2-naphthoate + all-trans-Heptaprenyl diphosphate + NAD+  (cytoplasm)

12. 1,4-dihydroxy-2-naphthoate octaprenyltransferase, EC 2.5.1.74
   1,4-Dihydroxy-2-naphthoate + H+ + all-trans-Octaprenyl diphosphate => 2-Demethylmenaquinol 8 + CO2 + Diphosphate  (cytoplasm)

13. S-adenosylmethione:2-demthylmenaquinole methyltransferase (menaquinone 8), EC 2.1.1.163
   2-Demethylmenaquinol 8 + S-Adenosyl-L-methionine => S-Adenosyl-L-homocysteine + H+ + Menaquinol 8  (cytoplasm)

14. 2 succinyl 6 hydroxy 2 4 cyclohexadiene 1 carboxylate synthase, EC 4.2.99.20, 2.2.1.9
   2-Oxoglutarate + H+ + Isochorismate <=> 2-Succinyl-6-hydroxy-2,4-cyclohexadiene-1-carboxylate + CO2 + Pyruvate  (cytoplasm)

15. O-succinylbenzoate-CoA synthase, EC 4.2.1.-
   2-Succinyl-6-hydroxy-2,4-cyclohexadiene-1-carboxylate => H2O + o-Succinylbenzoate  (cytoplasm)

16. o-succinylbenzoate-CoA ligase, EC 6.2.1.26
   ATP + CoA + o-Succinylbenzoate => AMP + Diphosphate + O-Succinylbenzoyl-CoA  (cytoplasm)

17. naphthoate synthase, EC 4.1.3.36
   O-Succinylbenzoyl-CoA => CoA + 1,4-Dihydroxy-2-naphthoate  (cytoplasm)

18. isochorismate synthase, EC 5.4.99.6
   chorismate <=> Isochorismate  (cytoplasm)